Steroid degradation in Staphylococcus aureus (strain bovine RF122 / ET3-1)
Subsystem of Path2Models BMID000000140216, a genome-scale metabolic model of Staphylococcus aureus (strain bovine RF122 / ET3-1). It holds 6 reactions.
The model assigns no subsystems; reactions are grouped by the KEGG pathway of their KEGG reaction, so a group may be only a fragment of its pathway. Arrows are two-way because the pipeline did not curate directions.

- H2O + 3-Hydroxy-5,9,17-trioxo-4,5:9,10-disecoandrosta-1(10),2-dien-4-oate ⇌ H(+) + 2-Hydroxy-cis-hex-2,4-dienoate + 9,17-dioxo-1,2,3,4,10,19-hexanorandrostan-5-oate in the intracellular. 4,5:9,10-diseco-3-hydroxy-5,9,17-trioxoandrosta-1(10),2-diene-4-oate hydrolase ( (2Z,4Z)-2-hydroxyhexa-2,4-dienoate-forming) (EC 3.7.1.17), no gene assigned.
- H(+) + 3-Hydroxy-5,9,17-trioxo-4,5:9,10-disecoandrosta-1(10),2-dien-4-oate ⇌ 3,4-dihydroxy-9,10-secoandrosta-1,3,5(10)-triene-9,17-dione + dioxygen in the intracellular. 3,4-Dihydroxy-9,10-secoandrosta-1,3,5(10)-triene-9,17-dione:oxygen 4,5-oxidoreductase (decyclizing) (EC 1.13.11.25), no gene assigned.
- H(+) + H2O + 3,4-dihydroxy-9,10-secoandrosta-1,3,5(10)-triene-9,17-dione + flavin mononucleotide ⇌ FMNH2 + dioxygen + 3-hydroxy-9,10-secoandrosta-1,3,5(10)-triene-9,17-dione in the intracellular. 3-hydroxy-9,10-secoandrosta-1,3,5(10)-triene-9,17-dione,FMNH2:oxygen oxidoreductase (EC 1.14.14.12), no gene assigned.
- 3-hydroxy-9,10-secoandrosta-1,3,5(10)-triene-9,17-dione ⇌ 9alpha-hydroxyandrosta-1,4-diene-3,17-dione in the intracellular. R09885, no gene assigned.
- H2O + 9alpha-hydroxyandrosta-1,4-diene-3,17-dione + NAD(+) ⇌ H(+) + NADH(2-) + androsta-1,4-diene-3,17-dione + dioxygen in the intracellular. androsta-1,4-diene-3,17-dione,NADH:oxygen oxidoreductase (9alpha-hydroxylating) (EC 1.14.13.142), no gene assigned.
- androstenedione + an oxidized electron acceptor ⇌ AH2 + androsta-1,4-diene-3,17-dione in the intracellular. androstenedione:acceptor Delta1-oxidoreductase (EC 1.3.99.4), no gene assigned.